BPE_RA10 (Devlin-Moyer/macaw): benzoyl-CoA degradation III (anaerobic)
Organism: an organism or community that the file does not name
4 reactions and 4 genes.

- cyclohex-1-ene-1-carbonyl-CoA + ETF-Oxidized + H+ <-> cyclohex-1,5-diene-1-carbonyl-CoA + ETF-Reduced in the system. cyclohex-1-ene-1-carbonyl-CoA dehydrogenase (EC 1.3.8.10), encoded by BP0653.
- 2 ADP + cyclohex-1,5-diene-1-carbonyl-CoA + 2 Oxidized-ferredoxins + 2 phosphate <-> 2 ATP + benzoyl-CoA + 2 Reduced-ferredoxins + 2 H2O in the system. benzoyl-CoA reductase (EC 1.3.7.8), encoded by BP0653. PMID 20578740, 8575453.
- cyclohex-1-ene-1-carbonyl-CoA + H2O -> 2-hydroxy-cyclohexane-1-carbonyl-CoA in the system. cyclohex-1-ene-1-carboxyl-CoA hydratase, encoded by BP3277.
- 2-hydroxy-cyclohexane-1-carbonyl-CoA + NAD+ -> 2-ketocyclohexane-1-carbonyl-CoA + NADH + H+ in the system. 2-hydroxycyclohexanecarboxyl-CoA dehydrogenase, encoded by BP2094 or BP3244.